Bile acid synthesis in Mus musculus (part 4 of 4)
Subsystem of Mus musculus (SchroederLabWSU/ecMMU1868-TPS), a genome-scale metabolic model of Mus musculus. It holds 469 reactions and 75 genes.

- 7Alpha,12Alpha,26-Trihydroxycholest-4-En-3-One + Proton + Nicotinamide Adenine Dinucleotide Phosphate - Reduced -> 5Beta-Cholestan-7Alpha,12Alpha,27-Triol-3-One + Nicotinamide Adenine Dinucleotide Phosphate in the cytoplasm. Delta4-3-Oxosteroid 5Beta-Reductase, encoded by Akr1d1.
- 5Beta-Cholestan-7Alpha,12Alpha,27-Triol-3-One + Proton + Nicotinamide Adenine Dinucleotide Phosphate - Reduced -> Nicotinamide Adenine Dinucleotide Phosphate + 5Beta-Cholestane-3Alpha,7Alpha,12Alpha,26-Tetrol in the cytoplasm. 3Alpha-Hydroxysteroid 3-Dehydrogenase (Si-Specific), encoded by Akr1c6.
- 7Alpha,26-Dihydroxycholest-4-En-3-One + Proton + Nicotinamide Adenine Dinucleotide Phosphate - Reduced -> 7Alpha,26-Dihydroxy-5Beta-Cholestan-3-One + Nicotinamide Adenine Dinucleotide Phosphate in the cytoplasm. Delta4-3-Oxosteroid 5Beta-Reductase, encoded by Akr1d1.
- 7Alpha,26-Dihydroxy-5Beta-Cholestan-3-One + Proton + Nicotinamide Adenine Dinucleotide Phosphate - Reduced -> Nicotinamide Adenine Dinucleotide Phosphate + 5Beta-Cholestane-3Alpha,7Alpha,26-Triol in the cytoplasm. 3Alpha-Hydroxysteroid 3-Dehydrogenase (Si-Specific), encoded by Akr1c6.
- Cholesterol + Proton + Nicotinamide Adenine Dinucleotide Phosphate - Reduced + Oxygen -> 20-Hydroxycholesterol + Water + Nicotinamide Adenine Dinucleotide Phosphate in the endoplasmic_reticulum. Cholesterol 25-Hydroxylase, encoded by Ch25h.
- 20-Hydroxycholesterol + Nicotinamide Adenine Dinucleotide -> Proton + Nicotinamide Adenine Dinucleotide - Reduced + 7Alpha-Hydroxycholest-4-En-3-One in the endoplasmic_reticulum. 3Beta-Hydroxy-Delta5-Steroid Dehydrogenase, encoded by Hsd3b6.
- 20-Hydroxycholesterol + Nicotinamide Adenine Dinucleotide -> Proton + Nicotinamide Adenine Dinucleotide - Reduced + 7Alpha-Hydroxycholest-4-En-3-One in the endoplasmic_reticulum. 3Beta-Hydroxy-Delta5-Steroid Dehydrogenase, encoded by Hsd3b1.
- 20-Hydroxycholesterol + Nicotinamide Adenine Dinucleotide -> Proton + Nicotinamide Adenine Dinucleotide - Reduced + 7Alpha-Hydroxycholest-4-En-3-One in the endoplasmic_reticulum. 3Beta-Hydroxy-Delta5-Steroid Dehydrogenase, encoded by Hsd3b5.
- 20-Hydroxycholesterol + Nicotinamide Adenine Dinucleotide -> Proton + Nicotinamide Adenine Dinucleotide - Reduced + 7Alpha-Hydroxycholest-4-En-3-One in the endoplasmic_reticulum. 3Beta-Hydroxy-Delta5-Steroid Dehydrogenase, encoded by Hsd3b3.
- 20-Hydroxycholesterol + Nicotinamide Adenine Dinucleotide -> Proton + Nicotinamide Adenine Dinucleotide - Reduced + 7Alpha-Hydroxycholest-4-En-3-One in the endoplasmic_reticulum. 3Beta-Hydroxy-Delta5-Steroid Dehydrogenase, encoded by Hsd3b2.
- 20-Hydroxycholesterol + Nicotinamide Adenine Dinucleotide -> Proton + Nicotinamide Adenine Dinucleotide - Reduced + 7Alpha-Hydroxycholest-4-En-3-One in the endoplasmic_reticulum. 3Beta-Hydroxy-Delta5-Steroid Dehydrogenase, encoded by Hsd3b4.
- 20-Hydroxycholesterol + Nicotinamide Adenine Dinucleotide -> Proton + Nicotinamide Adenine Dinucleotide - Reduced + 7Alpha-Hydroxycholest-4-En-3-One in the endoplasmic_reticulum. 3Beta-Hydroxy-Delta5-Steroid Dehydrogenase, encoded by Hsd3b8.
- Cholesterol + Proton + Nicotinamide Adenine Dinucleotide Phosphate - Reduced + Oxygen -> Water + Nicotinamide Adenine Dinucleotide Phosphate + 27-Hydroxycholesterol in the endoplasmic_reticulum. Cholesterol 25-Hydroxylase, encoded by Ch25h.
- Cholesterol + Proton + Nicotinamide Adenine Dinucleotide Phosphate - Reduced + Oxygen -> Water + Nicotinamide Adenine Dinucleotide Phosphate + 27-Hydroxycholesterol in the cytoplasm. Cholesterol 25-Hydroxylase, encoded by Ch25h.
- Proton + Nicotinamide Adenine Dinucleotide Phosphate - Reduced + Oxygen + 27-Hydroxycholesterol -> Water + Nicotinamide Adenine Dinucleotide Phosphate + 7Alpha,27-Dihydroxycholesterol in the cytoplasm. RE1803 (EC 1.14.13.17), no gene assigned. MetaNetX MNXR102296.
- Lithocholate + 2 Proton + Nicotinamide Adenine Dinucleotide Phosphate - Reduced + Oxygen -> Hyodesoxycholic Acid + Water + Nicotinamide Adenine Dinucleotide Phosphate in the cytoplasm. Lithocholic acid 1beta-hydroxylase, encoded by Cyp3a25.
- Hyodesoxycholic Acid + Uridine-5'-Diphosphate-Glucuronate -> Proton + Hyodeoxycholic acid-24glucuronide, HDCA-24G + Uridine Diphosphate in the cytoplasm. UDP-Glucuronosyltransferase (UGT) cytosolic (hyodeoxycholic acid), encoded by Ugt1a2.
- Hyodesoxycholic Acid + Uridine-5'-Diphosphate-Glucuronate -> Proton + Hyodeoxycholic acid-24glucuronide, HDCA-24G + Uridine Diphosphate in the cytoplasm. UDP-Glucuronosyltransferase (UGT) cytosolic (hyodeoxycholic acid), encoded by Ugt2a1.
- Hyodesoxycholic Acid + Uridine-5'-Diphosphate-Glucuronate -> Proton + Hyodeoxycholic acid-24glucuronide, HDCA-24G + Uridine Diphosphate in the cytoplasm. UDP-Glucuronosyltransferase (UGT) cytosolic (hyodeoxycholic acid), encoded by Ugt2a3.
- Hyodesoxycholic Acid + Uridine-5'-Diphosphate-Glucuronate -> Proton + Hyodeoxycholic acid-6glucuronide, HDCA-6G + Uridine Diphosphate in the cytoplasm. UDP-Glucuronosyltransferase (UGT) cytosolic (hyodeoxycholic acid), encoded by Ugt2b38.
- Hyodesoxycholic Acid + Uridine-5'-Diphosphate-Glucuronate -> Proton + Hyodeoxycholic acid-6glucuronide, HDCA-6G + Uridine Diphosphate in the cytoplasm. UDP-Glucuronosyltransferase (UGT) cytosolic (hyodeoxycholic acid), encoded by Ugt2b34.
- Hyodesoxycholic Acid + Uridine-5'-Diphosphate-Glucuronate -> Proton + Hyodeoxycholic acid-6glucuronide, HDCA-6G + Uridine Diphosphate in the cytoplasm. UDP-Glucuronosyltransferase (UGT) cytosolic (hyodeoxycholic acid), encoded by Ugt2b37.
- Hyodesoxycholic Acid + Uridine-5'-Diphosphate-Glucuronate -> Proton + Hyodeoxycholic acid-6glucuronide, HDCA-6G + Uridine Diphosphate in the cytoplasm. UDP-Glucuronosyltransferase (UGT) cytosolic (hyodeoxycholic acid), encoded by Ugt2b5.
- Hyodesoxycholic Acid + Uridine-5'-Diphosphate-Glucuronate -> Proton + Hyodeoxycholic acid-6glucuronide, HDCA-6G + Uridine Diphosphate in the cytoplasm. UDP-Glucuronosyltransferase (UGT) cytosolic (hyodeoxycholic acid), encoded by Ugt2b36.
- Hyodesoxycholic Acid + Uridine-5'-Diphosphate-Glucuronate -> Proton + Hyodeoxycholic acid-6glucuronide, HDCA-6G + Uridine Diphosphate in the cytoplasm. UDP-Glucuronosyltransferase (UGT) cytosolic (hyodeoxycholic acid), encoded by Ugt2b35.
- Hyodesoxycholic Acid + Uridine-5'-Diphosphate-Glucuronate -> Proton + Hyodeoxycholic acid-6glucuronide, HDCA-6G + Uridine Diphosphate in the cytoplasm. UDP-Glucuronosyltransferase (UGT) cytosolic (hyodeoxycholic acid), encoded by Ugt2b1.
- Hyodesoxycholic Acid + Uridine-5'-Diphosphate-Glucuronate -> Proton + Hyodeoxycholic acid-6glucuronide, HDCA-6G + Uridine Diphosphate in the cytoplasm. UDP-Glucuronosyltransferase (UGT) cytosolic (hyodeoxycholic acid), encoded by Ugt2a1.
- Hyodesoxycholic Acid + Uridine-5'-Diphosphate-Glucuronate -> Proton + Hyodeoxycholic acid-6glucuronide, HDCA-6G + Uridine Diphosphate in the cytoplasm. UDP-Glucuronosyltransferase (UGT) cytosolic (hyodeoxycholic acid), encoded by Ugt2a3.
- Lithocholate + 2 Proton + Nicotinamide Adenine Dinucleotide Phosphate - Reduced + Oxygen -> Hyodesoxycholic Acid + Water + Nicotinamide Adenine Dinucleotide Phosphate in the cytoplasm. Lithocholic acid 1beta-hydroxylase, encoded by Cyp3a13.
- Lithocholate + 2 Proton + Nicotinamide Adenine Dinucleotide Phosphate - Reduced + Oxygen -> Hyodesoxycholic Acid + Water + Nicotinamide Adenine Dinucleotide Phosphate in the cytoplasm. Lithocholic acid 1beta-hydroxylase, encoded by Cyp3a16.
- Lithocholate + 2 Proton + Nicotinamide Adenine Dinucleotide Phosphate - Reduced + Oxygen -> Hyodesoxycholic Acid + Water + Nicotinamide Adenine Dinucleotide Phosphate in the cytoplasm. Lithocholic acid 1beta-hydroxylase, encoded by Cyp3a44.
- Lithocholate + 2 Proton + Nicotinamide Adenine Dinucleotide Phosphate - Reduced + Oxygen -> Hyodesoxycholic Acid + Water + Nicotinamide Adenine Dinucleotide Phosphate in the cytoplasm. Lithocholic acid 1beta-hydroxylase, encoded by Cyp3a11.
- Lithocholate + 2 Proton + Nicotinamide Adenine Dinucleotide Phosphate - Reduced + Oxygen -> Hyodesoxycholic Acid + Water + Nicotinamide Adenine Dinucleotide Phosphate in the cytoplasm. Lithocholic acid 1beta-hydroxylase, encoded by Cyp3a59.
- Lithocholate + 2 Proton + Nicotinamide Adenine Dinucleotide Phosphate - Reduced + Oxygen -> Hyodesoxycholic Acid + Water + Nicotinamide Adenine Dinucleotide Phosphate in the cytoplasm. Lithocholic acid 1beta-hydroxylase, encoded by Cyp3a57.
- Lithocholate + 2 Proton + Nicotinamide Adenine Dinucleotide Phosphate - Reduced + Oxygen -> Hyodesoxycholic Acid + Water + Nicotinamide Adenine Dinucleotide Phosphate in the cytoplasm. Lithocholic acid 1beta-hydroxylase, encoded by Cyp3a41b.
- Lithocholate + Uridine-5'-Diphosphate-Glucuronate -> Lithocholic acid-24glucuronide, CDCA-24G + Uridine Diphosphate in the cytoplasm. UDP-Glucuronosyltransferase (UGT) cytosolic (lithocholic acid), encoded by Ugt1a2.
- Lithocholate + Uridine-5'-Diphosphate-Glucuronate -> Lithocholic acid-24glucuronide, CDCA-24G + Uridine Diphosphate in the cytoplasm. UDP-Glucuronosyltransferase (UGT) cytosolic (lithocholic acid), encoded by Ugt2b35.
- Lithocholate + Uridine-5'-Diphosphate-Glucuronate -> Lithocholic acid-24glucuronide, CDCA-24G + Uridine Diphosphate in the cytoplasm. UDP-Glucuronosyltransferase (UGT) cytosolic (lithocholic acid), encoded by Ugt2b36.
- Lithocholate + Uridine-5'-Diphosphate-Glucuronate -> Lithocholic acid-24glucuronide, CDCA-24G + Uridine Diphosphate in the cytoplasm. UDP-Glucuronosyltransferase (UGT) cytosolic (lithocholic acid), encoded by Ugt2a1.
- Lithocholate + Uridine-5'-Diphosphate-Glucuronate -> Lithocholic acid-24glucuronide, CDCA-24G + Uridine Diphosphate in the cytoplasm. UDP-Glucuronosyltransferase (UGT) cytosolic (lithocholic acid), encoded by Ugt2a3.
- Lithocholate + Uridine-5'-Diphosphate-Glucuronate -> Lithocholic acid-24glucuronide, CDCA-24G + Uridine Diphosphate in the endoplasmic_reticulum. UDP-Glucuronosyltransferase (UGT) ER (lithocholic acid), encoded by Ugt1a2.
- Lithocholate + Uridine-5'-Diphosphate-Glucuronate -> Lithocholic acid-24glucuronide, CDCA-24G + Uridine Diphosphate in the endoplasmic_reticulum. UDP-Glucuronosyltransferase (UGT) ER (lithocholic acid), encoded by Ugt2b35.
- Lithocholate + Uridine-5'-Diphosphate-Glucuronate -> Lithocholic acid-24glucuronide, CDCA-24G + Uridine Diphosphate in the endoplasmic_reticulum. UDP-Glucuronosyltransferase (UGT) ER (lithocholic acid), encoded by Ugt2b36.
- Lithocholate + Uridine-5'-Diphosphate-Glucuronate -> Lithocholic acid-24glucuronide, CDCA-24G + Uridine Diphosphate in the endoplasmic_reticulum. UDP-Glucuronosyltransferase (UGT) ER (lithocholic acid), encoded by Ugt2a1.
- Lithocholate + Uridine-5'-Diphosphate-Glucuronate -> Lithocholic acid-24glucuronide, CDCA-24G + Uridine Diphosphate in the endoplasmic_reticulum. UDP-Glucuronosyltransferase (UGT) ER (lithocholic acid), encoded by Ugt2a3.
- Lithocholate + Uridine-5'-Diphosphate-Glucuronate -> Lithocholic acid-3glucuronide, CDCA-3G + Uridine Diphosphate in the cytoplasm. UDP-Glucuronosyltransferase (UGT) cytosolic (lithocholic acid), encoded by Ugt2b35.
- Lithocholate + Uridine-5'-Diphosphate-Glucuronate -> Lithocholic acid-3glucuronide, CDCA-3G + Uridine Diphosphate in the cytoplasm. UDP-Glucuronosyltransferase (UGT) cytosolic (lithocholic acid), encoded by Ugt2b36.
- Lithocholate + Uridine-5'-Diphosphate-Glucuronate -> Lithocholic acid-3glucuronide, CDCA-3G + Uridine Diphosphate in the cytoplasm. UDP-Glucuronosyltransferase (UGT) cytosolic (lithocholic acid), encoded by Ugt2a1.
- Lithocholate + Uridine-5'-Diphosphate-Glucuronate -> Lithocholic acid-3glucuronide, CDCA-3G + Uridine Diphosphate in the cytoplasm. UDP-Glucuronosyltransferase (UGT) cytosolic (lithocholic acid), encoded by Ugt2a3.
- Lithocholate + Uridine-5'-Diphosphate-Glucuronate -> Lithocholic acid-3glucuronide, CDCA-3G + Uridine Diphosphate in the endoplasmic_reticulum. UDP-Glucuronosyltransferase (UGT) ER (lithocholic acid), encoded by Ugt2b35.
- Lithocholate + Uridine-5'-Diphosphate-Glucuronate -> Lithocholic acid-3glucuronide, CDCA-3G + Uridine Diphosphate in the endoplasmic_reticulum. UDP-Glucuronosyltransferase (UGT) ER (lithocholic acid), encoded by Ugt2b36.
- Lithocholate + Uridine-5'-Diphosphate-Glucuronate -> Lithocholic acid-3glucuronide, CDCA-3G + Uridine Diphosphate in the endoplasmic_reticulum. UDP-Glucuronosyltransferase (UGT) ER (lithocholic acid), encoded by Ugt2a1.
- Lithocholate + Uridine-5'-Diphosphate-Glucuronate -> Lithocholic acid-3glucuronide, CDCA-3G + Uridine Diphosphate in the endoplasmic_reticulum. UDP-Glucuronosyltransferase (UGT) ER (lithocholic acid), encoded by Ugt2a3.
- Lithocholate + 3'-Phosphoadenylyl Sulfate -> Proton + Lithocholic acid 3-sulfate + Adenosine 3,5-Bismonophosphate in the cytoplasm. Lithocholic acid sulfotransferase, encoded by Sult2a1.
- Lithocholate + 3'-Phosphoadenylyl Sulfate -> Proton + Lithocholic acid 3-sulfate + Adenosine 3,5-Bismonophosphate in the cytoplasm. Lithocholic acid sulfotransferase, encoded by Sult2a6.
- Lithocholate + 3'-Phosphoadenylyl Sulfate -> Proton + Lithocholic acid 3-sulfate + Adenosine 3,5-Bismonophosphate in the cytoplasm. Lithocholic acid sulfotransferase, encoded by Sult2a5.
- Lithocholate + 3'-Phosphoadenylyl Sulfate -> Proton + Lithocholic acid 3-sulfate + Adenosine 3,5-Bismonophosphate in the cytoplasm. Lithocholic acid sulfotransferase, encoded by Sult2a3.
- Lithocholate + 3'-Phosphoadenylyl Sulfate -> Proton + Lithocholic acid 3-sulfate + Adenosine 3,5-Bismonophosphate in the cytoplasm. Lithocholic acid sulfotransferase, encoded by Sult2a4.
- Proton + Nicotinamide Adenine Dinucleotide Phosphate - Reduced + Oxygen + 5Beta-Cholestane-3Alpha,7Alpha,12Alpha-Triol -> Water + Nicotinamide Adenine Dinucleotide Phosphate + 5Beta-Cholestane-3Alpha,7Alpha,12Alpha,26-Tetrol in the mitochondrion. 5-beta-cholestane-3-alpha,7-alpha,12-alpha-triol 27-hydroxylase (EC 1.14.13.15), encoded by Cyp27a1. MetaNetX MNXR102264.
- Cholesterol + Proton + Nicotinamide Adenine Dinucleotide Phosphate - Reduced + Oxygen -> Water + Nicotinamide Adenine Dinucleotide Phosphate + 27-Hydroxycholesterol in the mitochondrion. Cytochrome P450 27 (EC 1.14.13.15), encoded by Cyp27a1. MetaNetX MNXR102271.
- Nicotinamide Adenine Dinucleotide + 27-Hydroxycholesterol -> Proton + Nicotinamide Adenine Dinucleotide - Reduced + 7Alpha-Hydroxycholest-4-En-3-One in the mitochondrion. RE2814, no gene assigned. MetaNetX MNXR103726.
- Proton + Nicotinamide Adenine Dinucleotide - Reduced + 7Alpha-Hydroxycholest-4-En-3-One -> 20-Hydroxycholesterol + Nicotinamide Adenine Dinucleotide in the mitochondrion. Steroid Delta-Isomerase (reversible), encoded by Hsd3b6. MetaNetX MNXR103539.
- 20-Hydroxycholesterol + Nicotinamide Adenine Dinucleotide -> Proton + Nicotinamide Adenine Dinucleotide - Reduced + 7Alpha-Hydroxycholest-4-En-3-One in the mitochondrion. Steroid Delta-Isomerase, encoded by Hsd3b6. MetaNetX MNXR103539.
- Proton + Nicotinamide Adenine Dinucleotide - Reduced + 7Alpha-Hydroxycholest-4-En-3-One -> 20-Hydroxycholesterol + Nicotinamide Adenine Dinucleotide in the mitochondrion. Steroid Delta-Isomerase (reversible), encoded by Hsd3b1. MetaNetX MNXR103539.
- 20-Hydroxycholesterol + Nicotinamide Adenine Dinucleotide -> Proton + Nicotinamide Adenine Dinucleotide - Reduced + 7Alpha-Hydroxycholest-4-En-3-One in the mitochondrion. Steroid Delta-Isomerase, encoded by Hsd3b1. MetaNetX MNXR103539.
- Proton + Nicotinamide Adenine Dinucleotide - Reduced + 7Alpha-Hydroxycholest-4-En-3-One -> 20-Hydroxycholesterol + Nicotinamide Adenine Dinucleotide in the mitochondrion. Steroid Delta-Isomerase (reversible), encoded by Hsd3b5. MetaNetX MNXR103539.
- 20-Hydroxycholesterol + Nicotinamide Adenine Dinucleotide -> Proton + Nicotinamide Adenine Dinucleotide - Reduced + 7Alpha-Hydroxycholest-4-En-3-One in the mitochondrion. Steroid Delta-Isomerase, encoded by Hsd3b5. MetaNetX MNXR103539.
- Proton + Nicotinamide Adenine Dinucleotide - Reduced + 7Alpha-Hydroxycholest-4-En-3-One -> 20-Hydroxycholesterol + Nicotinamide Adenine Dinucleotide in the mitochondrion. Steroid Delta-Isomerase (reversible), encoded by Hsd3b3. MetaNetX MNXR103539.
- 20-Hydroxycholesterol + Nicotinamide Adenine Dinucleotide -> Proton + Nicotinamide Adenine Dinucleotide - Reduced + 7Alpha-Hydroxycholest-4-En-3-One in the mitochondrion. Steroid Delta-Isomerase, encoded by Hsd3b3. MetaNetX MNXR103539.
- Proton + Nicotinamide Adenine Dinucleotide - Reduced + 7Alpha-Hydroxycholest-4-En-3-One -> 20-Hydroxycholesterol + Nicotinamide Adenine Dinucleotide in the mitochondrion. Steroid Delta-Isomerase (reversible), encoded by Hsd3b2. MetaNetX MNXR103539.
- 20-Hydroxycholesterol + Nicotinamide Adenine Dinucleotide -> Proton + Nicotinamide Adenine Dinucleotide - Reduced + 7Alpha-Hydroxycholest-4-En-3-One in the mitochondrion. Steroid Delta-Isomerase, encoded by Hsd3b2. MetaNetX MNXR103539.
- Proton + Nicotinamide Adenine Dinucleotide - Reduced + 7Alpha-Hydroxycholest-4-En-3-One -> 20-Hydroxycholesterol + Nicotinamide Adenine Dinucleotide in the mitochondrion. Steroid Delta-Isomerase (reversible), encoded by Hsd3b4. MetaNetX MNXR103539.
- 20-Hydroxycholesterol + Nicotinamide Adenine Dinucleotide -> Proton + Nicotinamide Adenine Dinucleotide - Reduced + 7Alpha-Hydroxycholest-4-En-3-One in the mitochondrion. Steroid Delta-Isomerase, encoded by Hsd3b4. MetaNetX MNXR103539.
- Proton + Nicotinamide Adenine Dinucleotide - Reduced + 7Alpha-Hydroxycholest-4-En-3-One -> 20-Hydroxycholesterol + Nicotinamide Adenine Dinucleotide in the mitochondrion. Steroid Delta-Isomerase (reversible), encoded by Hsd3b8. MetaNetX MNXR103539.
- 20-Hydroxycholesterol + Nicotinamide Adenine Dinucleotide -> Proton + Nicotinamide Adenine Dinucleotide - Reduced + 7Alpha-Hydroxycholest-4-En-3-One in the mitochondrion. Steroid Delta-Isomerase, encoded by Hsd3b8. MetaNetX MNXR103539.
- 2 Proton + 2 Nicotinamide Adenine Dinucleotide Phosphate - Reduced + 7Alpha-Hydroxycholest-4-En-3-One -> 2 Nicotinamide Adenine Dinucleotide Phosphate + 5Beta-Cholestane-3Alpha,7Alpha-Diol in the mitochondrion. 3Alpha-Hydroxysteroid 3-Dehydrogenase (Si-Specific) (reversible), no gene assigned. MetaNetX MNXR103545.
- Proton + Nicotinamide Adenine Dinucleotide Phosphate - Reduced + Oxygen + 5Beta-Cholestane-3Alpha,7Alpha-Diol -> Water + Nicotinamide Adenine Dinucleotide Phosphate + 5Beta-Cholestane-3Alpha,7Alpha,26-Triol in the mitochondrion. 5-beta-cytochrome P450, family 27, subfamily A, polypeptide 1 (EC 1.14.13.15), encoded by Cyp27a1. MetaNetX MNXR102268.
- Nicotinamide Adenine Dinucleotide Phosphate + 5Beta-Cholestane-3Alpha,7Alpha,26-Triol -> Proton + Nicotinamide Adenine Dinucleotide Phosphate - Reduced + 3Alpha,7Alpha-Dihydroxy-5Beta-Cholestan-26-Al in the mitochondrion. Cholestanetriol 26-Monooxygenase, encoded by Cyp27a1.
- Nicotinamide Adenine Dinucleotide Phosphate - Reduced + Oxygen + 3Alpha,7Alpha-Dihydroxy-5Beta-Cholestan-26-Al -> 3Alpha,7Alpha-Dihydroxy-5Beta-Cholestanate + Water + Nicotinamide Adenine Dinucleotide Phosphate in the mitochondrion. Cytochrome P450 27 (EC 1.14.13.15), encoded by Cyp27a1. MetaNetX MNXR102270.
- 3Alpha,7Alpha-Dihydroxy-5Beta-Cholestanate + 2 Proton + Nicotinamide Adenine Dinucleotide Phosphate - Reduced -> Water + Nicotinamide Adenine Dinucleotide Phosphate + 3Alpha,7Alpha-Dihydroxy-5Beta-Cholestan-26-Al in the mitochondrion. RE1807 (reversible), encoded by Cyp27a1. MetaNetX MNXR103542.
- Proton + Nicotinamide Adenine Dinucleotide - Reduced + 3Alpha,7Alpha-Dihydroxy-5Beta-Cholestan-26-Al -> Nicotinamide Adenine Dinucleotide + 5Beta-Cholestane-3Alpha,7Alpha,26-Triol in the mitochondrion. RE1804M (reversible), encoded by Cyp27a1.
- Proton + Nicotinamide Adenine Dinucleotide Phosphate - Reduced + Oxygen + 5Beta-Cholestane-3Alpha,7Alpha,26-Triol -> 2 Water + Nicotinamide Adenine Dinucleotide Phosphate + 3Alpha,7Alpha-Dihydroxy-5Beta-Cholestan-26-Al in the mitochondrion. 5-beta-cytochrome P450, family 27, subfamily A, polypeptide 1, encoded by Cyp27a1. MetaNetX MNXR102269.
- Water + Nicotinamide Adenine Dinucleotide Phosphate + 3Alpha,7Alpha-Dihydroxy-5Beta-Cholestan-26-Al -> 3Alpha,7Alpha-Dihydroxy-5Beta-Cholestanate + 2 Proton + Nicotinamide Adenine Dinucleotide Phosphate - Reduced in the mitochondrion. RE1807, encoded by Cyp27a1. MetaNetX MNXR103542.
- Nicotinamide Adenine Dinucleotide + 5Beta-Cholestane-3Alpha,7Alpha,26-Triol -> Proton + Nicotinamide Adenine Dinucleotide - Reduced + 3Alpha,7Alpha-Dihydroxy-5Beta-Cholestan-26-Al in the mitochondrion. RE1804M, encoded by Cyp27a1.
- 2 Nicotinamide Adenine Dinucleotide Phosphate + 5Beta-Cholestane-3Alpha,7Alpha-Diol -> 2 Proton + 2 Nicotinamide Adenine Dinucleotide Phosphate - Reduced + 7Alpha-Hydroxycholest-4-En-3-One in the mitochondrion. 3Alpha-Hydroxysteroid 3-Dehydrogenase (Si-Specific), no gene assigned. MetaNetX MNXR103545.
- Proton + Nicotinamide Adenine Dinucleotide - Reduced + 7Alpha-Hydroxycholest-4-En-3-One -> Nicotinamide Adenine Dinucleotide + 27-Hydroxycholesterol in the mitochondrion. RE2814 (reversible), no gene assigned. MetaNetX MNXR103726.
- Cholesterol + Proton + Nicotinamide Adenine Dinucleotide Phosphate - Reduced + Oxygen -> Water + Nicotinamide Adenine Dinucleotide Phosphate + (24S)-24-Hydroxycholesterol in the endoplasmic_reticulum. Cytochrome P450, family 46, subfamily A, polypeptide 1 (EC 1.14.13.98), encoded by Cyp46a1. MetaNetX MNXR102288.
- Proton + Nicotinamide Adenine Dinucleotide Phosphate - Reduced + Oxygen + (24S)-24-Hydroxycholesterol -> Water + Nicotinamide Adenine Dinucleotide Phosphate + (24S)-7Alpha,24-Dihydroxycholesterol in the endoplasmic_reticulum. Oxysterol 7-alpha-hydroxylase (EC 1.14.13.99), encoded by Cyp39a1. MetaNetX MNXR102283.
- Cholesterol + Proton + Nicotinamide Adenine Dinucleotide Phosphate - Reduced + Oxygen -> Water + Nicotinamide Adenine Dinucleotide Phosphate + 20-Hydroxycholesterol in the endoplasmic_reticulum. Cytochrome P450, family 7, subfamily A, polypeptide 1 (EC 1.14.13.17), encoded by Cyp7a1. MetaNetX MNXR102294.
- Cholate + Water + Nicotinamide Adenine Dinucleotide Phosphate -> Deoxycholate + Proton + Nicotinamide Adenine Dinucleotide Phosphate - Reduced + Oxygen in the endoplasmic_reticulum. RE2112R, encoded by Cyp7a1.
- Deoxycholate + Uridine-5'-Diphosphate-Glucuronate -> Deoxycholic acid-24glucuronide, CDA-24G + Uridine Diphosphate in the endoplasmic_reticulum. UDP-Glucuronosyltransferase (UGT) ER (deoxycholic acid), encoded by Ugt2b35.
- Deoxycholate + Uridine-5'-Diphosphate-Glucuronate -> Deoxycholic acid-24glucuronide, CDA-24G + Uridine Diphosphate in the endoplasmic_reticulum. UDP-Glucuronosyltransferase (UGT) ER (deoxycholic acid), encoded by Ugt2b36.
- Deoxycholate + Uridine-5'-Diphosphate-Glucuronate -> Deoxycholic acid-24glucuronide, CDA-24G + Uridine Diphosphate in the endoplasmic_reticulum. UDP-Glucuronosyltransferase (UGT) ER (deoxycholic acid), encoded by Ugt2a1.
- Deoxycholate + Uridine-5'-Diphosphate-Glucuronate -> Deoxycholic acid-3glucuronide, CDA-3G + Uridine Diphosphate in the endoplasmic_reticulum. UDP-Glucuronosyltransferase (UGT) ER (deoxycholic acid), encoded by Ugt2b35.
- Deoxycholate + Uridine-5'-Diphosphate-Glucuronate -> Deoxycholic acid-3glucuronide, CDA-3G + Uridine Diphosphate in the endoplasmic_reticulum. UDP-Glucuronosyltransferase (UGT) ER (deoxycholic acid), encoded by Ugt2b36.
- Deoxycholate + Uridine-5'-Diphosphate-Glucuronate -> Deoxycholic acid-3glucuronide, CDA-3G + Uridine Diphosphate in the endoplasmic_reticulum. UDP-Glucuronosyltransferase (UGT) ER (deoxycholic acid), encoded by Ugt2a1.
- Adenosine Triphosphate + Coenzyme A + Deoxycholate -> Deoxycholoyl Coenzyme A + Adenosine Monophosphate + Diphosphate in the endoplasmic_reticulum. Cholate- Coenzyme A Ligase, encoded by Slc27a5. Rhea 47128, 47129; MetaNetX MNXR103707.
- Lithocholate + Proton + Nicotinamide Adenine Dinucleotide Phosphate - Reduced + Oxygen -> Deoxycholate + Water + Nicotinamide Adenine Dinucleotide Phosphate in the cytoplasm. RE2636, no gene assigned. MetaNetX MNXR103708.
- Lithocholate + Proton + Nicotinamide Adenine Dinucleotide Phosphate - Reduced + Oxygen -> Deoxycholate + Water + Nicotinamide Adenine Dinucleotide Phosphate in the endoplasmic_reticulum. RE2636, encoded by Cyp8b1. MetaNetX MNXR103708.
- Adenosine Triphosphate + Coenzyme A + 3Alpha,7Alpha-Dihydroxy-5Beta-Cholestanate -> Adenosine Monophosphate + 3Alpha,7Alpha-Dihydroxy-5Beta-Cholestanoyl Coenzyme A + Diphosphate in the peroxisome. Very-long-chain-fatty-acid-CoA ligase (EC 6.2.1.7), encoded by Slc27a2. MetaNetX MNXR105206.
- Adenosine Triphosphate + Coenzyme A + 3Alpha,7Alpha-Dihydroxy-5Beta-Cholestanate -> Adenosine Monophosphate + 3Alpha,7Alpha-Dihydroxy-5Beta-Cholestanoyl Coenzyme A + Diphosphate in the peroxisome. Very-long-chain-fatty-acid-CoA ligase (EC 6.2.1.7), encoded by Slc27a5. MetaNetX MNXR105206.
- Adenosine Triphosphate + Coenzyme A + 3Alpha,7Alpha-Dihydroxy-5Beta-Cholestanate -> Adenosine Monophosphate + 3Alpha,7Alpha-Dihydroxy-5Beta-Cholestanoyl Coenzyme A + Diphosphate in the endoplasmic_reticulum. Very-long-chain-fatty-acid-CoA ligase (EC 6.2.1.7), encoded by Slc27a2. MetaNetX MNXR105206.
- Adenosine Triphosphate + Coenzyme A + 3Alpha,7Alpha-Dihydroxy-5Beta-Cholestanate -> Adenosine Monophosphate + 3Alpha,7Alpha-Dihydroxy-5Beta-Cholestanoyl Coenzyme A + Diphosphate in the endoplasmic_reticulum. Very-long-chain-fatty-acid-CoA ligase (EC 6.2.1.7), encoded by Slc27a5. MetaNetX MNXR105206.
- Adenosine Triphosphate + Coenzyme A + 3Alpha,7Alpha,12Alpha-Trihydroxy-5Beta-Cholestanoate -> Adenosine Monophosphate + (25R)-3Alpha,7Alpha,12Alpha-Trihydroxy-5Beta-Cholestan-26-Oyl Coenzyme A + Diphosphate in the peroxisome. Very-long-chain-fatty-acid-CoA ligase (EC 6.2.1.7), encoded by Slc27a2. MetaNetX MNXR105207.
- (25R)-3Alpha,7Alpha,12Alpha-Trihydroxy-5Beta-Cholestan-26-Oyl Coenzyme A -> (25S)-3Alpha,7Alpha,12Alpha-Trihydroxy-5Beta-Cholestan-26-Oyl Coenzyme A in the peroxisome. Alpha-methylacyl-CoA racemase, encoded by Amacr. MetaNetX MNXR95799.
- (25S)-3Alpha,7Alpha,12Alpha-Trihydroxy-5Beta-Cholestan-26-Oyl Coenzyme A + Flavin Adenine Dinucleotide Reduced + Oxygen -> 3Alpha,7Alpha,12Alpha-Trihydroxy-5Beta-Cholest-24-Enoyl Coenzyme A + Flavin Adenine Dinucleotide Oxidized + 2 Water in the peroxisome. Acyl-Coenzyme A oxidase 2, branched chain, encoded by Acox2. MetaNetX MNXR95390.
- 3Alpha,7Alpha,12Alpha-Trihydroxy-5Beta-Cholest-24-Enoyl Coenzyme A + Proton + Nicotinamide Adenine Dinucleotide Phosphate - Reduced + Oxygen -> 3A,7A,12A-Trihydroxy-5B-24-Oxocholestanoyl Coenzyme A + Water + Nicotinamide Adenine Dinucleotide Phosphate in the peroxisome. Hydroxysteroid (17-beta) dehydrogenase 4, encoded by Hsd17b4. MetaNetX MNXR100720.
- 3Alpha,7Alpha,12Alpha-Trihydroxy-5Beta-Cholest-24-Enoyl Coenzyme A + Water -> (24R,25R)-3Alpha,7Alpha,12Alpha,24-Tetrahydroxy-5Beta-Cholestan-26-Oyl Coenzyme A in the peroxisome. (24R,25R)-3alpha,7alpha,12alpha,24-tetrahydroxy-5beta-cholestanoyl- CoA hydro-lyase Bile acid biosynthesis EC:4.2.1.107, encoded by Hsd17b4. MetaNetX MNXR105377.
- (25R)-3Alpha,7Alpha,12Alpha-Trihydroxy-5Beta-Cholestan-26-Oyl Coenzyme A + Oxygen -> 3Alpha,7Alpha,12Alpha-Trihydroxy-5Beta-Cholest-24-Enoyl Coenzyme A + Hydrogen Peroxide in the peroxisome. Acyl-Coenzyme A dehydrogenase family, member 9 Bile acid biosynthesis EC:1.3.3.6, encoded by Acad9. MetaNetX MNXR105369.
- Adenosine Triphosphate + Coenzyme A + 3Alpha,7Alpha,12Alpha-Trihydroxy-5Beta-Cholestanoate -> Adenosine Monophosphate + (25R)-3Alpha,7Alpha,12Alpha-Trihydroxy-5Beta-Cholestan-26-Oyl Coenzyme A + Diphosphate in the endoplasmic_reticulum. Very-long-chain-fatty-acid-CoA ligase (EC 6.2.1.7), encoded by Slc27a2. MetaNetX MNXR105207.
- Adenosine Triphosphate + Cholate + Coenzyme A -> Adenosine Monophosphate + Choloyl Coenzyme A + Diphosphate in the endoplasmic_reticulum. Cholate:CoA ligase (AMP-forming) Bile acid biosynthesis EC:6.2.1.7, encoded by Slc27a5. MetaNetX MNXR105352.
- Chenodeoxycholate + Adenosine Triphosphate + Coenzyme A -> Adenosine Monophosphate + Chenodeoxycholoyl Coenzyme A + Diphosphate in the endoplasmic_reticulum. Chenodeoxycholate:CoA ligase (AMP-forming) Bile acid biosynthesis EC:6.2.1.7 (EC 6.2.1.3), encoded by Slc27a5. Rhea 43764, 43765; KEGG R08743; MetaNetX MNXR105363.
- Chenodeoxycholate + Adenosine Triphosphate + Coenzyme A -> Adenosine Monophosphate + Chenodeoxycholoyl Coenzyme A + Diphosphate in the endoplasmic_reticulum. Chenodeoxycholate:CoA ligase (AMP-forming) Bile acid biosynthesis EC:6.2.1.7 (EC 6.2.1.3), encoded by Slc27a2. Rhea 43764, 43765; KEGG R08743; MetaNetX MNXR105363.